AGORA2 Clostridium botulinum H04402 065: Alanine and aspartate metabolism
Organism: Clostridium botulinum H04402 065
10 reactions and 23 genes.

reaction | equation | compartment | EC | gene rule | PMID
AGTi: Alanine glyoxylate aminotransferase (irreversible) | L-alanine + glyoxylate => Glycine + Pyruvate | cytosol | 2.6.1.44 | (H04402_RS05955 or H04402_RS09990) and unknown gene | -
ALAALA: D-alanine--D-alanine ligase (EC 6.3.2.4) | 2 D-alanine + ATP => ADP + D-Alanyl-D-alanine + H+ + phosphate | cytosol | 6.3.2.4 | - | -
ALAD_L: L-alanine dehydrogenase | L-alanine + H2O + NAD+ => H+ + NADH + Ammonium + Pyruvate | cytosol | 1.4.1.1 | 941968.4.530.peg | -
ALAR: Alanine Racemase | L-alanine <=> D-alanine | cytosol | 5.1.1.1 | 941968.4.1728.peg or 941968.4.1729.peg or 941968.4.3483.peg | -
ARGSL: Argininosuccinate Lyase | N(omega)-(L-Arginino)succinate <=> L-arginine + Fumarate | cytosol | 4.3.2.1 | 941968.4.2414_25.peg or 941968.4.2756_26.peg | -
ARGSS: Argininosuccinate Synthase | L-aspartate + ATP + L-citrulline => AMP + N(omega)-(L-Arginino)succinate + H+ + Diphosphate | cytosol | 6.3.4.5 | 941968.4.2757_23.peg | -
ASNS2: asparagine synthetase | L-aspartate + ATP + Ammonium => AMP + L-asparagine + H+ + Diphosphate | cytosol | 6.3.1.1 | 941968.4.1571.peg | -
r0127: L-Asparagine Amidohydrolase / Cyanoamino Acid Metabolism / Nitrogen Metabolism Ec:3.5.1.1 Ec:3.5.1.38 | L-asparagine + H2O => L-aspartate + Ammonium | cytosol | 3.5.1.38 | 941968.4.2542_15.peg | -
ASP4DC: L-aspartate 4-carboxy-lyase (L-alanine-forming) | L-aspartate + H+ <=> L-alanine + CO2 | cytosol | 4.1.1.12 | 941968.4.1220.peg | -
ASPTA: Aspartate Transaminase | 2-Oxoglutarate + L-aspartate <=> L-glutamate + Oxaloacetate | cytosol | 2.6.1.1 | 941968.4.1074.peg or 941968.4.1138.peg or 941968.4.1790.peg or 941968.4.2034.peg or 941968.4.2036.peg or 941968.4.2037.peg or 941968.4.2185.peg or 941968.4.2417.peg or 941968.4.3133.peg or 941968.4.472.peg or 941968.4.928.peg | -